One subsystem of 1034347.3 (emmamglass/ProbioticsAndWomensHealth), a genome-scale metabolic model of Robertmurraya massiliosenegalensis JC6: 3 reactions and 2 genes.
The model file names no subsystems; reactions are grouped by the subsystem or pathway that their identifiers have in BiGG, VMH, KEGG or MetaCyc, so a group may be only a fragment of its pathway.
The model names genes by KEGG entries, such as bacq:DOE78_21205. These are probably homologs, not this organism's own genes.

reaction | equation | compartment | EC | gene rule | PMID
rxn07689 | (+)-7-Isojasmonic acid CoA + Acetyl-CoA ⇌ 3-Oxo-OPC4-CoA + CoA | cytosol | 2.3.1.16 | bacq:DOE78_21205 or prd:F7984_10205 | -
rxn07681 | OPC6-CoA + Acetyl-CoA ⇌ 3-Oxo-OPC8-CoA + CoA | cytosol | 2.3.1.16 | bacq:DOE78_21205 or prd:F7984_10205 | -
rxn07685 | OPC4-CoA + Acetyl-CoA ⇌ 3-Oxo-OPC6-CoA + CoA | cytosol | 2.3.1.16 | bacq:DOE78_21205 or prd:F7984_10205 | -

Subsystem: alpha-Linolenic acid metabolism